Gut microbiome atlas model msp_0760: Exchange and demand reactions
Organism: Clostridium sp. 29 15 & CAG:265 (metagenomic species pangenome msp_0760)
140 reactions.

Boundary reactions, boundary, both ways: Cl-; Cu2+; Mg; Ca2+; H2O; H2; Fe2+; fe3; L-Alanine; L-Arginine; L-Asparagine; L-Aspartate; L-Cysteine; L-Glutamate; L-Glutamine; L-Histidine; L-Isoleucine; L-Leucine; L-Lysine; L-Methionine; L-Phenylalanine; L-Threonine; L-Tryptophan; L-Tyrosine; L-Valine; Glycine; L-Proline; Mn2+; Co2+; Folate; H+; Zn2+; L-Serine.
Boundary reactions, boundary, enters the system: Sulfate; Phosphate; D-Glucose; Adenosine; AMP; Deoxyadenosine; Deoxycytidine; D-Ribose; Heme; HYXN; Inosine; LACT; L-Arabinose; Maltose; Niacin; Pyridoxal; Riboflavin; Sucrose; Thymidine; Uracil; Uridine; Nitrate; PAN; D-Fructose; D-Mannose; beta D-Galactose; Starch; Melibiose.
Boundary reactions, boundary, leaves the system: NH3; Biomass; Butyrate; D-Lactate; Ethanol; Formate; L-Lactate; Propionate; CO2; Acetate; Succinate; H2S; Acetaldehyde; Choline; Acetoacetate; Formaldehyde; Fumarate; indol; Isovaleric acid.
Boundary reactions, boundary, closed by default: Nitrite; O2; Amylotriose; BIOT; Cytidine; Cytosine; D-Alanine; Deoxyguanosine; Deoxyinosine; Deoxyuridine; D-Serine; Glycerol; GSH; Guanine; Homocysteine; L-Inositol; Ornithine; PPi; XAN; 5'-Deoxyadenosine; Calomide; Cbl; Citrate; Cys-Gly; Glycolaldehyde; Maltohexaose; Methanol; N-Acetyl-D-glucosamine; PM; Putrescine; Salicin; Sorbitol; Spermidine; Taurine; Thiamin; TRHL; Ursin; Oxidized glutathione; Adenine; Nicotinamide; D-Glutamate; N-Acetyl-D-mannosamine; Siroheme; Selenate; Menaquinone 7; 2-Demethylmenaquinone 8; Menaquinone 8; Ubiquinone-8; ABEE; Neu5Ac; Nicotinamide ribonucleotide; 1,2-Diacyl-sn-glycerol dioctadecanoyl; D-Mannitol; L-Fucose; Arabinan; Amylose; Melitose; H2O2; NO; Sulfite.